Path2Models BMID000000140430: N-Glycan biosynthesis
Organism: Methylomicrobium alcaliphilum (strain DSM 19304 / NCIMB 14124 / VKM B-2133 / 20Z)
1 reaction and 1 gene.
The model assigns no subsystems; reactions are grouped by the KEGG pathway of their KEGG reaction, so a group may be only a fragment of its pathway. Arrows are two-way because the pipeline did not curate directions.

1. GDPmannose:dolichyl-phosphate O-beta-D-mannosyltransferase (MNXR59218_i), EC 2.4.1.83
   H(+) + GDP-alpha-D-mannose + Dolichyl phosphate ⇌ Dolichyl phosphate D-mannose + GDP(2-)  (intracellular)
   Genes: MEALZ_2744